Tryptophan metabolism in Escherichia coli KTE17
Subsystem of AGORA2 Escherichia coli KTE17, a genome-scale metabolic model of Escherichia coli KTE17, version 2.01. It holds 18 reactions and 29 genes.

reaction | equation | compartment | EC | gene rule | PMID
5-Hydroxy-L-Tryptophan Decarboxy-Lyase | 5-hydroxy-L-tryptophan + proton → Carbon dioxide + Serotonin | cytosol | 4.1.1.28 | WP_001005579.1 or WE1_RS00565 | -
5-Hydroxykynurenamine Decarboxy-Lyase | 5-hydroxykynurenine + proton → 5-Hydroxykynurenamine + Carbon dioxide | cytosol | 4.1.1.28 | WE1_RS00565 or WP_001005579.1 | -
Acetyl Coenzyme A C-Acetyltransferase | 2 Acetyl-CoA ⇌ Acetoacetyl-CoA + Coenzyme A | cytosol | 2.3.1.9 | (WE1_RS09420 or WE1_RS01130 or WP_000438703.1 or WE1_RS08850 or WP_001525185.1) or (WE1_RS01130 or WE1_RS09420 or WE1_RS06255 or WP_001525564.1 or WE1_RS08850 or WP_000786535.1) | -
anthranilate synthase | chorismate + L-glutamine → anthranilate + L-glutamate + proton + Pyruvate | cytosol | 4.1.3.27 | 1169336.3.1870_1.peg or 1169336.3.2512_1.peg | -
anthranilate phosphoribosyltransferase | anthranilate + 5-Phospho-alpha-D-ribose 1-diphosphate → Diphosphate + N-(5-Phospho-D-ribosyl)anthranilate | cytosol | 2.4.2.18 | 1169336.3.1869_5.peg | -
phosphoribosylanthranilate isomerase | N-(5-Phospho-D-ribosyl)anthranilate ⇌ 1-(2-Carboxyphenylamino)-1-deoxy-D-ribulose 5-phosphate | cytosol | 5.3.1.24 | 1169336.3.1868_9_6.peg | -
indole-3-glycerol-phosphate synthase | 1-(2-Carboxyphenylamino)-1-deoxy-D-ribulose 5-phosphate + proton → C-(3-Indolyl)-glycerol 3-phosphate + Carbon dioxide + Water | cytosol | 4.1.1.48 | 1169336.3.1868_9_6.peg | -
tryptophan synthase (indoleglycerol phosphate) | C-(3-Indolyl)-glycerol 3-phosphate + L-serine → Glyceraldehyde 3-phosphate + Water + L-tryptophan | cytosol | 4.2.1.20 | 1169336.3.1866_10.peg or 1169336.3.1867_11.peg | -
(1S,2R)-1-C-(indol-3-yl)glycerol 3-phosphate | C-(3-Indolyl)-glycerol 3-phosphate ⇌ Glyceraldehyde 3-phosphate + Indole | cytosol | 4.2.1.20 | (WE1_RS13790 and WE1_RS13795) or WE1_RS17990 | -
tryptophan synthase (indole) | Indole + L-serine → Water + L-tryptophan | cytosol | 4.2.1.122, 4.2.1.20 | (WE1_RS13795 and WE1_RS13790) or WE1_RS17990 | -
L-Tryptophan Decarboxy-Lyase | proton + L-tryptophan → Carbon dioxide + Tryptamine | cytosol | 4.1.1.28 | WP_001005579.1 or WE1_RS00565 | -
Tryptophan 2-monooxygenase | O2 + L-tryptophan → Carbon dioxide + Water + Indole-3-acetamide | cytosol | 1.13.12.3 | - | -
Tryptophanase (L-tryptophan) irreversible | Water + L-tryptophan → Indole + Ammonium + Pyruvate | cytosol | - | - | -
anthranilate synthase 2 | chorismate + Ammonium → anthranilate + Water + proton + Pyruvate | cytosol | 4.1.3.27 | (WE1_RS13780 and WE1_RS13775) or (WE1_RS18080 or WP_001524140.1) | -
5-(2-Formylethyl)-4,6-dihydroxypicolinate: NADP+ Oxidoreductase | 5-(beta-Formylethyl)-4,6-dihydroxypicolinate + Water + Nicotinamide adenine dinucleotide phosphate ⇌ 5-(beta-Carboxyethyl)-4,6-dihydroxypicolinate + 2 proton + Nicotinamide adenine dinucleotide phosphate - reduced | cytosol | - | WE1_RS03335 or WP_001289165.1 or WP_000799949.1 | -
5-(2-Formylethyl)-4,6-dihydroxypicolinate: NAD+ Oxidoreductase | 5-(beta-Formylethyl)-4,6-dihydroxypicolinate + Water + Nicotinamide adenine dinucleotide ⇌ 5-(beta-Carboxyethyl)-4,6-dihydroxypicolinate + 2 proton + Nicotinamide adenine dinucleotide - reduced | cytosol | - | WP_001289165.1 or WP_000799949.1 or WE1_RS03335 | -
Catalase | 2 3-hydroxyanthranilate + 4 O2 → Cinnavalininate + 2 Hydrogen peroxide + 4 proton + 2 superoxide | cytosol | 1.11.1.6 | WE1_RS12020 or WE1_RS00630 | -
Picolinic Acid Decarboxylase | cis,cis-2-amino-3-(3-oxoprop-1-enyl)but-2-enedioate + proton → 2-aminomuconate 6-semialdehyde(1-) + Carbon dioxide | cytosol | 4.1.1.45 | WP_001265681.1 | -